Glycerophospholipid metabolism in Virgibacillus massiliensis Vm 5
Subsystem of EMBL GEMs Virgibacillus massiliensis Vm 5, a genome-scale metabolic model of Virgibacillus massiliensis Vm 5. It holds 95 reactions and 15 genes.
The model file names no subsystems; reactions are grouped by the subsystem or pathway that their identifiers have in BiGG, VMH, KEGG or MetaCyc, so a group may be only a fragment of its pathway.

reaction | equation | compartment | EC | gene rule | PMID
ACPPAT120: Acyl-(acyl carrier protein):phosphate acyltransferase (C12:0) | Dodecanoyl-ACP (n-C12:0ACP) + H+ + Phosphate -> Acyl carrier protein + Dodecanoly-phosphate (n-C12:0) | cytosol | - | WP_021291613.1 | -
APG3PAT120: Acyl-phosphate:glycerol-3-phosphate acyltransferase (C12:0) | Dodecanoly-phosphate (n-C12:0) + Glycerol 3-phosphate -> 1-dodecanoyl-sn-glycerol 3-phosphate + H+ + Phosphate | cytosol | - | WP_021288673.1 or WP_021291357.1 | -
AGPAT120: 1-tetradecanoyl-sn-glycerol 3-phosphate O-acyltransferase (n-C12:0) | 1-dodecanoyl-sn-glycerol 3-phosphate + Dodecanoyl-ACP (n-C12:0ACP) -> Acyl carrier protein + 1,2-didodecanoyl-sn-glycerol 3-phosphate | cytosol | 2.3.1.51 | - | -
DASYN120: CDP-diacylglycerol synthetase (n-C12:0) | CTP + H+ + 1,2-didodecanoyl-sn-glycerol 3-phosphate -> CDP-1,2-didodecanoylglycerol + Diphosphate | cytosol | 2.7.7.41 | WP_038245057.1 | -
PSSA120: Phosphatidylserine syntase (n-C12:0) | CDP-1,2-didodecanoylglycerol + L-Serine -> CMP + H+ + Phosphatidylserine (didodecanoyl, n-C12:0) | cytosol | 2.7.8.8 | - | -
PSD120: Phosphatidylserine decarboxylase (n-C12:0) | H+ + Phosphatidylserine (didodecanoyl, n-C12:0) -> CO2 + Phosphatidylethanolamine (didodecanoyl, n-C12:0) | cytosol | 4.1.1.65 | - | -
PAPA120: Phosphatidate phosphatase (n-C12:0) | H2O + 1,2-didodecanoyl-sn-glycerol 3-phosphate -> 1,2-Diacyl-sn-glycerol (didodecanoyl, n-C12:0) + Phosphate | cytosol | - | - | -
DAGK120: Diacylglycerol kinase (n-C12:0) | 1,2-Diacyl-sn-glycerol (didodecanoyl, n-C12:0) + ATP -> ADP + H+ + 1,2-didodecanoyl-sn-glycerol 3-phosphate | cytosol | - | WP_081674754.1 | -
ACPPAT140: Acyl-(acyl carrier protein):phosphate acyltransferase (C14:0) | H+ + Myristoyl-ACP (n-C14:0ACP) + Phosphate -> Acyl carrier protein + Tetradecanoyl-phosphate (n-C14:0) | cytosol | - | WP_021291613.1 | -
APG3PAT140: Acyl-phosphate:glycerol-3-phosphate acyltransferase (C14:0) | Glycerol 3-phosphate + Tetradecanoyl-phosphate (n-C14:0) -> 1-tetradecanoyl-sn-glycerol 3-phosphate + H+ + Phosphate | cytosol | - | WP_021288673.1 or WP_021291357.1 | -
AGPAT140: 1-tetradecanoyl-sn-glycerol 3-phosphate O-acyltransferase (n-C14:0) | 1-tetradecanoyl-sn-glycerol 3-phosphate + Myristoyl-ACP (n-C14:0ACP) -> Acyl carrier protein + 1,2-ditetradecanoyl-sn-glycerol 3-phosphate | cytosol | 2.3.1.51 | - | -
DASYN140: CDP-diacylglycerol synthetase (n-C14:0) | CTP + H+ + 1,2-ditetradecanoyl-sn-glycerol 3-phosphate -> CDP-1,2-ditetradecanoylglycerol + Diphosphate | cytosol | 2.7.7.41 | WP_038245057.1 | -
PGSA140: Phosphatidylglycerol synthase (n-C14:0) | CDP-1,2-ditetradecanoylglycerol + Glycerol 3-phosphate -> CMP + H+ + Phosphatidylglycerophosphate (ditetradecanoyl, n-C14:0) | cytosol | - | - | -
PGPP140: Phosphatidylglycerol phosphate phosphatase (n-C14:0) | H2O + Phosphatidylglycerophosphate (ditetradecanoyl, n-C14:0) -> Phosphatidylglycerol (ditetradecanoyl, n-C14:0) + Phosphate | cytosol | - | - | -
PAPA140: Phosphatidate phosphatase (n-C14:0) | H2O + 1,2-ditetradecanoyl-sn-glycerol 3-phosphate -> 1,2-Diacyl-sn-glycerol (ditetradecanoyl, n-C14:0) + Phosphate | cytosol | - | - | -
DAGK140: Diacylglycerol kinase (n-C14:0) | 1,2-Diacyl-sn-glycerol (ditetradecanoyl, n-C14:0) + ATP -> ADP + H+ + 1,2-ditetradecanoyl-sn-glycerol 3-phosphate | cytosol | - | WP_081674754.1 | -
APH140: Acylphosphatase (C14:0) | H2O + Tetradecanoyl-phosphate (n-C14:0) -> 2 H+ + Phosphate + Tetradecanoate (n-C14:0) | cytosol | - | WP_021291328.1 | -
2AGPEAT140: 2-acyl-glycerophospho-ethanolamine acyltransferase (n-C14:0) | 2-Acyl-sn-glycero-3-phosphoethanolamine (n-C14:0) + ATP + Tetradecanoate (n-C14:0) -> AMP + Phosphatidylethanolamine (ditetradecanoyl, n-C14:0) + Diphosphate | cytosol | - | - | -
ACPPAT141: Acyl-(acyl carrier protein):phosphate acyltransferase (C14:1) | H+ + Phosphate + Cis-tetradec-7-enoyl-[acyl-carrier protein] (n-C14:1) -> Acyl carrier protein + Tetradecanoyl-phosphate (n-C14:1) | cytosol | - | WP_021291613.1 | -
APG3PAT141: Acyl-phosphate:glycerol-3-phosphate acyltransferase (C14:1) | Glycerol 3-phosphate + Tetradecanoyl-phosphate (n-C14:1) -> 1-tetradec-7-enoyl-sn-glycerol 3-phosphate + H+ + Phosphate | cytosol | - | WP_021288673.1 or WP_021291357.1 | -
AGPAT141: 1-tetradec-7-enoyl-sn-glycerol 3-phosphate O-acyltransferase (n-C14:1) | 1-tetradec-7-enoyl-sn-glycerol 3-phosphate + Cis-tetradec-7-enoyl-[acyl-carrier protein] (n-C14:1) -> Acyl carrier protein + 1,2-ditetradec-7-enoyl-sn-glycerol 3-phosphate | cytosol | 2.3.1.51 | - | -
ACPPAT160: Acyl-(acyl carrier protein):phosphate acyltransferase (C16:0) | H+ + Palmitoyl-ACP (n-C16:0ACP) + Phosphate -> Acyl carrier protein + Hexadecanoyl-phosphate (n-C16:0) | cytosol | - | WP_021291613.1 | -
APG3PAT160: Acyl-phosphate:glycerol-3-phosphate acyltransferase (C16:0) | Glycerol 3-phosphate + Hexadecanoyl-phosphate (n-C16:0) -> 1-hexadecanoyl-sn-glycerol 3-phosphate + H+ + Phosphate | cytosol | - | WP_021288673.1 or WP_021291357.1 | -
AGPAT160: 1-hexadecanoyl-sn-glycerol 3-phosphate O-acyltransferase (n-C16:0) | 1-hexadecanoyl-sn-glycerol 3-phosphate + Palmitoyl-ACP (n-C16:0ACP) -> Acyl carrier protein + 1,2-dihexadecanoyl-sn-glycerol 3-phosphate | cytosol | 2.3.1.51 | WP_021291247.1 | -
DASYN160: CDP-diacylglycerol synthetase (n-C16:0) | CTP + H+ + 1,2-dihexadecanoyl-sn-glycerol 3-phosphate -> CDP-1,2-dihexadecanoylglycerol + Diphosphate | cytosol | 2.7.7.41 | WP_038245057.1 | -
PSSA160: Phosphatidylserine syntase (n-C16:0) | CDP-1,2-dihexadecanoylglycerol + L-Serine -> CMP + H+ + Phosphatidylserine (dihexadecanoyl, n-C16:0) | cytosol | 2.7.8.8 | - | -
PSD160: Phosphatidylserine decarboxylase (n-C16:0) | H+ + Phosphatidylserine (dihexadecanoyl, n-C16:0) -> CO2 + Phosphatidylethanolamine (dihexadecanoyl, n-C16:0) | cytosol | 4.1.1.65 | - | -
PAPA160: Phosphatidate phosphatase (n-C16:0) | H2O + 1,2-dihexadecanoyl-sn-glycerol 3-phosphate -> 1,2-Diacyl-sn-glycerol (dihexadecanoyl, n-C16:0) + Phosphate | cytosol | 3.1.3.4 | - | -
DAGK160: Diacylglycerol kinase (n-C16:0) | 1,2-Diacyl-sn-glycerol (dihexadecanoyl, n-C16:0) + ATP -> ADP + H+ + 1,2-dihexadecanoyl-sn-glycerol 3-phosphate | cytosol | 2.7.1.107 | WP_081674754.1 | -
APH160: Acylphosphatase (C16:0) | H2O + Hexadecanoyl-phosphate (n-C16:0) -> 2 H+ + Hexadecanoate (n-C16:0) + Phosphate | cytosol | - | WP_021291328.1 | -
2AGPGAT160: 2-acyl-glycerophospho-glycerol acyltransferase (n-C16:0) | 2-Acyl-sn-glycero-3-phosphoglycerol (n-C16:0) + ATP + Hexadecanoate (n-C16:0) -> AMP + Phosphatidylglycerol (dihexadecanoyl, n-C16:0) + Diphosphate | cytosol | - | - | -
ACPPAT161: Acyl-(acyl carrier protein):phosphate acyltransferase (C16:1) | H+ + Cis-hexadec-9-enoyl-[acyl-carrier protein] (n-C16:1) + Phosphate -> Acyl carrier protein + Hexadecanoyl-phosphate (n-C16:1) | cytosol | - | WP_021291613.1 | -
APG3PAT161: Acyl-phosphate:glycerol-3-phosphate acyltransferase (C16:1) | Glycerol 3-phosphate + Hexadecanoyl-phosphate (n-C16:1) -> 1-hexadec-9-enoyl-sn-glycerol 3-phosphate + H+ + Phosphate | cytosol | - | WP_021288673.1 or WP_021291357.1 | -
AGPAT161: 1-hexadec-7-enoyl-sn-glycerol 3-phosphate O-acyltransferase (n-C16:1) | 1-hexadec-9-enoyl-sn-glycerol 3-phosphate + Cis-hexadec-9-enoyl-[acyl-carrier protein] (n-C16:1) -> Acyl carrier protein + 1,2-dihexadec-9-enoyl-sn-glycerol 3-phosphate | cytosol | 2.3.1.51 | WP_021291247.1 | -
DASYN161: CDP-diacylglycerol synthetase (n-C16:1) | CTP + H+ + 1,2-dihexadec-9-enoyl-sn-glycerol 3-phosphate -> CDP-1,2-dihexadec-9-enoylglycerol + Diphosphate | cytosol | 2.7.7.41 | WP_038245057.1 | -
PSSA161: Phosphatidylserine syntase (n-C16:1) | CDP-1,2-dihexadec-9-enoylglycerol + L-Serine -> CMP + H+ + Phosphatidylserine (dihexadec-9-enoyl, n-C16:1) | cytosol | 2.7.8.8 | - | -
PSD161: Phosphatidylserine decarboxylase (n-C16:1) | H+ + Phosphatidylserine (dihexadec-9-enoyl, n-C16:1) -> CO2 + Phosphatidylethanolamine (dihexadec-9enoyl, n-C16:1) | cytosol | 4.1.1.65 | - | -
PAPA161: Phosphatidate phosphatase (n-C16:1) | H2O + 1,2-dihexadec-9-enoyl-sn-glycerol 3-phosphate -> 1,2-Diacyl-sn-glycerol (dihexadec-9-enoyl, n-C16:1) + Phosphate | cytosol | - | - | -
DAGK161: Diacylglycerol kinase (n-C16:1) | 1,2-Diacyl-sn-glycerol (dihexadec-9-enoyl, n-C16:1) + ATP -> ADP + H+ + 1,2-dihexadec-9-enoyl-sn-glycerol 3-phosphate | cytosol | - | WP_081674754.1 | -
APH161: Acylphosphatase (C16:1) | H2O + Hexadecanoyl-phosphate (n-C16:1) -> 2 H+ + Hexadecenoate (n-C16:1) + Phosphate | cytosol | - | WP_021291328.1 | -
ACPPAT180: Acyl-(acyl carrier protein):phosphate acyltransferase (C18:0) | H+ + Octadecanoyl-ACP (n-C18:0ACP) + Phosphate -> Acyl carrier protein + Octadecanoyl-phosphate (n-C18:0) | cytosol | - | WP_021291613.1 | -
APG3PAT180: Acyl-phosphate:glycerol-3-phosphate acyltransferase (C18:0) | Glycerol 3-phosphate + Octadecanoyl-phosphate (n-C18:0) -> 1-octadecanoyl-sn-glycerol 3-phosphate + H+ + Phosphate | cytosol | - | WP_021288673.1 or WP_021291357.1 | -
AGPAT180: 1-octadecanoyl-sn-glycerol 3-phosphate O-acyltransferase (n-C18:0) | 1-octadecanoyl-sn-glycerol 3-phosphate + Octadecanoyl-ACP (n-C18:0ACP) -> Acyl carrier protein + 1,2-dioctadecanoyl-sn-glycerol 3-phosphate | cytosol | 2.3.1.51 | WP_021291247.1 | -
DASYN180: CDP-diacylglycerol synthetase (n-C18:0) | CTP + H+ + 1,2-dioctadecanoyl-sn-glycerol 3-phosphate -> CDP-1,2-dioctadecanoylglycerol + Diphosphate | cytosol | 2.7.7.41 | WP_038245057.1 | -
PSSA180: Phosphatidylserine syntase (n-C18:0) | CDP-1,2-dioctadecanoylglycerol + L-Serine -> CMP + H+ + Phosphatidylserine (dioctadecanoyl, n-C18:0) | cytosol | 2.7.8.8 | - | -
PSD180: Phosphatidylserine decarboxylase (n-C18:0) | H+ + Phosphatidylserine (dioctadecanoyl, n-C18:0) -> CO2 + Phosphatidylethanolamine (dioctadecanoyl, n-C18:0) | cytosol | 4.1.1.65 | - | -
PAPA180: Phosphatidate phosphatase (n-C18:0) | H2O + 1,2-dioctadecanoyl-sn-glycerol 3-phosphate -> 1,2-Diacyl-sn-glycerol (dioctadecanoyl, n-C18:0) + Phosphate | cytosol | - | - | -
DAGK180: Diacylglycerol kinase (n-C18:0) | 1,2-Diacyl-sn-glycerol (dioctadecanoyl, n-C18:0) + ATP -> ADP + H+ + 1,2-dioctadecanoyl-sn-glycerol 3-phosphate | cytosol | - | WP_081674754.1 | -
ACPPAT181: Acyl-(acyl carrier protein):phosphate acyltransferase (C18:1) | H+ + Cis-octadec-11-enoyl-[acyl-carrier protein] (n-C18:1) + Phosphate -> Acyl carrier protein + Octadecanoyl-phosphate (n-C18:1) | cytosol | - | WP_021291613.1 | -
APG3PAT181: Acyl-phosphate:glycerol-3-phosphate acyltransferase (C18:1) | Glycerol 3-phosphate + Octadecanoyl-phosphate (n-C18:1) -> 1-octadec-11-enoyl-sn-glycerol 3-phosphate + H+ + Phosphate | cytosol | - | WP_021288673.1 or WP_021291357.1 | -
AGPAT181: 1-octadec-7-enoyl-sn-glycerol 3-phosphate O-acyltransferase (n-C18:1) | 1-octadec-11-enoyl-sn-glycerol 3-phosphate + Cis-octadec-11-enoyl-[acyl-carrier protein] (n-C18:1) -> Acyl carrier protein + 1,2-dioctadec-11-enoyl-sn-glycerol 3-phosphate | cytosol | 2.3.1.51 | WP_021291247.1 | -
DASYN181: CDP-diacylglycerol synthetase (n-C18:1) | CTP + H+ + 1,2-dioctadec-11-enoyl-sn-glycerol 3-phosphate -> CDP-1,2-dioctadec-11-enoylglycerol + Diphosphate | cytosol | 2.7.7.41 | WP_038245057.1 | -
PGSA181: Phosphatidylglycerol synthase (n-C18:1) | CDP-1,2-dioctadec-11-enoylglycerol + Glycerol 3-phosphate -> CMP + H+ + Phosphatidylglycerophosphate (dioctadec-11-enoyl, n-C18:1) | cytosol | 2.7.8.5 | - | -
PGPP181: Phosphatidylglycerol phosphate phosphatase (n-C18:1) | H2O + Phosphatidylglycerophosphate (dioctadec-11-enoyl, n-C18:1) -> Phosphatidylglycerol (dioctadec-11-enoyl, n-C18:1) + Phosphate | cytosol | 3.1.3.27 | - | -
APH181: Acylphosphatase (C18:1) | H2O + Octadecanoyl-phosphate (n-C18:1) -> 2 H+ + Octadecenoate (n-C18:1) + Phosphate | cytosol | - | WP_021291328.1 | -
ALR4x: Aldose reductase (acetol) | Acetol + H+ + NADH -> (R)-Propane-1,2-diol + NAD+ | cytosol | - | WP_021289387.1 | -
LPLIPAL2A120: Lysophospholipase L2 (2-acylglycerophosphotidate, n-C12:0) | 2-dodecanoyl-sn-glycerol 3-phosphate + H2O -> Dodecanoate (n-C12:0) + Glycerol 3-phosphate + 2 H+ | cytosol | 3.1.1.5 | - | -
G3PAT120: Glycerol-3-phosphate acyltransferase (C12:0) | Dodecanoyl-ACP (n-C12:0ACP) + Glycerol 3-phosphate -> 1-dodecanoyl-sn-glycerol 3-phosphate + Acyl carrier protein | cytosol | 2.3.1.15 | WP_021291613.1 | -
G3PAT140: Glycerol-3-phosphate acyltransferase (C14:0) | Glycerol 3-phosphate + Myristoyl-ACP (n-C14:0ACP) -> 1-tetradecanoyl-sn-glycerol 3-phosphate + Acyl carrier protein | cytosol | 2.3.1.15 | WP_021291613.1 | -
G3PAT160: Glycerol-3-phosphate acyltransferase (C16:0) | Glycerol 3-phosphate + Palmitoyl-ACP (n-C16:0ACP) -> 1-hexadecanoyl-sn-glycerol 3-phosphate + Acyl carrier protein | cytosol | 2.3.1.15 | WP_021288673.1 or WP_021291613.1 | -
G3PAT161: Glycerol-3-phosphate acyltransferase (C16:1) | Glycerol 3-phosphate + Cis-hexadec-9-enoyl-[acyl-carrier protein] (n-C16:1) -> 1-hexadec-9-enoyl-sn-glycerol 3-phosphate + Acyl carrier protein | cytosol | 2.3.1.15 | WP_021288673.1 or WP_021291613.1 | -
G3PAT180: Glycerol-3-phosphate acyltransferase (C18:0) | Glycerol 3-phosphate + Octadecanoyl-ACP (n-C18:0ACP) -> 1-octadecanoyl-sn-glycerol 3-phosphate + Acyl carrier protein | cytosol | 2.3.1.15 | WP_021288673.1 or WP_021291613.1 | -
G3PAT181: Glycerol-3-phosphate acyltransferase (C18:1) | Glycerol 3-phosphate + Cis-octadec-11-enoyl-[acyl-carrier protein] (n-C18:1) -> 1-octadec-11-enoyl-sn-glycerol 3-phosphate + Acyl carrier protein | cytosol | 2.3.1.15 | WP_021288673.1 or WP_021291613.1 | -
G3PD1: Glycerol-3-phosphate dehydrogenase (NAD) | Glycerol 3-phosphate + NAD+ <-> Dihydroxyacetone phosphate + H+ + NADH | cytosol | 1.1.1.94 | WP_021290718.1 or WP_038243914.1 | -
G3PD4: Glycerol 3 phosphate dehydrogenase  menaquinone 7 | Glycerol 3-phosphate + Menaquinone 7 -> Dihydroxyacetone phosphate + Menaquinol 7 | cytosol | - | WP_021289061.1 | -
LPLIPAL2A141: Lysophospholipase L2 (2-acylglycerophosphotidate, n-C14:1) | 2-tetradec-7-enoyl-sn-glycerol 3-phosphate + H2O -> Glycerol 3-phosphate + 2 H+ + Tetradecenoate (n-C14:1) | cytosol | 3.1.1.5 | - | -
2AGPEAT141: 2-acyl-glycerophospho-ethanolamine acyltransferase (n-C14:1) | 2-Acyl-sn-glycero-3-phosphoethanolamine (n-C14:1) + ATP + Tetradecenoate (n-C14:1) -> AMP + Phosphatidylethanolamine (ditetradec-7-enoyl, n-C14:1) + Diphosphate | cytosol | - | - | -
LPLIPAL2A161: Lysophospholipase L2 (2-acylglycerophosphotidate, n-C16:1) | 2-hexadec-9-enoyl-sn-glycerol 3-phosphate + H2O -> Glycerol 3-phosphate + 2 H+ + Hexadecenoate (n-C16:1) | cytosol | - | - | -
LPLIPAL2A180: Lysophospholipase L2 (2-acylglycerophosphotidate, n-C18:0) | 2-octadecanoyl-sn-glycerol 3-phosphate + H2O -> Glycerol 3-phosphate + 2 H+ + Octadecanoate (n-C18:0) | cytosol | 3.1.1.5 | - | -
LPLIPAL2A181: Lysophospholipase L2 (2-acylglycerophosphotidate, n-C18:1) | 2-octadec-11-enoyl-sn-glycerol 3-phosphate + H2O -> Glycerol 3-phosphate + 2 H+ + Octadecenoate (n-C18:1) | cytosol | - | - | -
LPLIPAL2E120: Lysophospholipase L2 (2-acylglycerophosphoethanolamine, n-C12:0) | 2-Acyl-sn-glycero-3-phosphoethanolamine (n-C12:0) + H2O -> Dodecanoate (n-C12:0) + Sn-Glycero-3-phosphoethanolamine + H+ | cytosol | - | - | -
GPDDA2: Glycerophosphodiester phosphodiesterase (Glycerophosphoethanolamine) | Sn-Glycero-3-phosphoethanolamine + H2O -> Ethanolamine + Glycerol 3-phosphate + H+ | cytosol | 3.1.4.46 | WP_021291190.1 or WP_038242290.1 or WP_038245632.1 | -
LPLIPAL2E160: Lysophospholipase L2 (2-acylglycerophosphoethanolamine, n-C16:0) | 2-Acyl-sn-glycero-3-phosphoethanolamine (n-C16:0) + H2O -> Sn-Glycero-3-phosphoethanolamine + H+ + Hexadecanoate (n-C16:0) | cytosol | 3.1.1.5 | WP_051739155.1 | -
LPLIPAL2E161: Lysophospholipase L2 (2-acylglycerophosphoethanolamine, n-C16:1) | 2-Acyl-sn-glycero-3-phosphoethanolamine (n-C16:1) + H2O -> Sn-Glycero-3-phosphoethanolamine + H+ + Hexadecenoate (n-C16:1) | cytosol | - | - | -
LPLIPAL2E180: Lysophospholipase L2 (2-acylglycerophosphoethanolamine, n-C18:0) | 2-Acyl-sn-glycero-3-phosphoethanolamine (n-C18:0) + H2O -> Sn-Glycero-3-phosphoethanolamine + H+ + Octadecanoate (n-C18:0) | cytosol | 3.1.1.5 | WP_051739155.1 | -
PLIPA1A120pp: Phospholipase A1 (phosphatidate, n-C12:0) (periplasm) | H2O + 1,2-didodecanoyl-sn-glycerol 3-phosphate -> 2-dodecanoyl-sn-glycerol 3-phosphate + Dodecanoate (n-C12:0) | periplasm | 3.1.1.32 | - | -
PLIPA1A141pp: Phospholipase A1 (phosphatidate, n-C14:1) (periplasm) | H2O + 1,2-ditetradec-7-enoyl-sn-glycerol 3-phosphate -> 2-tetradec-7-enoyl-sn-glycerol 3-phosphate + Tetradecenoate (n-C14:1) | periplasm | 3.1.1.32 | - | -
PLIPA1A161pp: Phospholipase A1 (phosphatidate, n-C16:1) (periplasm) | H2O + 1,2-dihexadec-9-enoyl-sn-glycerol 3-phosphate -> 2-hexadec-9-enoyl-sn-glycerol 3-phosphate + Hexadecenoate (n-C16:1) | periplasm | - | - | -
PLIPA1A180pp: Phospholipase A1 (phosphatidate, n-C18:0) (periplasm) | H2O + 1,2-dioctadecanoyl-sn-glycerol 3-phosphate -> 2-octadecanoyl-sn-glycerol 3-phosphate + Octadecanoate (n-C18:0) | periplasm | 3.1.1.32 | - | -
PLIPA1A181pp: Phospholipase A1 (phosphatidate, n-C18:1) (periplasm) | H2O + 1,2-dioctadec-11-enoyl-sn-glycerol 3-phosphate -> 2-octadec-11-enoyl-sn-glycerol 3-phosphate + Octadecenoate (n-C18:1) | periplasm | - | - | -
PLIPA1E120pp: Phospholipase A1 (phosphatidylethanolamine, n-C12:0) (periplasm) | H2O + Phosphatidylethanolamine (didodecanoyl, n-C12:0) -> 2-Acyl-sn-glycero-3-phosphoethanolamine (n-C12:0) + Dodecanoate (n-C12:0) + H+ | periplasm | - | - | -
PLIPA1E140pp: Phospholipase A1 (phosphatidylethanolamine, n-C14:0) (periplasm) | H2O + Phosphatidylethanolamine (ditetradecanoyl, n-C14:0) -> 2-Acyl-sn-glycero-3-phosphoethanolamine (n-C14:0) + H+ + Tetradecanoate (n-C14:0) | periplasm | - | - | -
PLIPA1E141pp: Phospholipase A1 (phosphatidylethanolamine, n-C14:1) (periplasm) | H2O + Phosphatidylethanolamine (ditetradec-7-enoyl, n-C14:1) -> 2-Acyl-sn-glycero-3-phosphoethanolamine (n-C14:1) + H+ + Tetradecenoate (n-C14:1) | periplasm | - | - | -
PLIPA1E160pp: Phospholipase A1 (phosphatidylethanolamine, n-C16:0) (periplasm) | H2O + Phosphatidylethanolamine (dihexadecanoyl, n-C16:0) -> 2-Acyl-sn-glycero-3-phosphoethanolamine (n-C16:0) + H+ + Hexadecanoate (n-C16:0) | periplasm | 3.1.1.32 | - | -
PLIPA1E161pp: Phospholipase A1 (phosphatidylethanolamine, n-C16:1) (periplasm) | H2O + Phosphatidylethanolamine (dihexadec-9enoyl, n-C16:1) -> 2-Acyl-sn-glycero-3-phosphoethanolamine (n-C16:1) + H+ + Hexadecenoate (n-C16:1) | periplasm | - | - | -
PLIPA1E180pp: Phospholipase A1 (phosphatidylethanolamine, n-C18:0) (periplasm) | H2O + Phosphatidylethanolamine (dioctadecanoyl, n-C18:0) -> 2-Acyl-sn-glycero-3-phosphoethanolamine (n-C18:0) + H+ + Octadecanoate (n-C18:0) | periplasm | 3.1.1.32 | - | -
PLIPA1G160pp: Phospholipase A1 (phosphatidylglycerol, n-C16:0) (periplasm) | H2O + Phosphatidylglycerol (dihexadecanoyl, n-C16:0) -> 2-Acyl-sn-glycero-3-phosphoglycerol (n-C16:0) + H+ + Hexadecanoate (n-C16:0) | periplasm | - | - | -
PLIPA2A140pp: Phospholipase A2 (phosphatidate, n-C14:0) (periplasm) | H2O + 1,2-ditetradecanoyl-sn-glycerol 3-phosphate -> 1-tetradecanoyl-sn-glycerol 3-phosphate + H+ + Tetradecanoate (n-C14:0) | periplasm | 3.1.1.4 | - | -
LPLIPAL1A140pp: Lysophospholipase L1 (2-acylglycerophosphotidate, n-C14:0) (periplasm) | 1-tetradecanoyl-sn-glycerol 3-phosphate + H2O -> Glycerol 3-phosphate + H+ + Tetradecanoate (n-C14:0) | periplasm | 3.1.1.5 | - | -
PLIPA2A160pp: Phospholipase A2 (phosphatidate, n-C16:0) (periplasm) | H2O + 1,2-dihexadecanoyl-sn-glycerol 3-phosphate -> 1-hexadecanoyl-sn-glycerol 3-phosphate + H+ + Hexadecanoate (n-C16:0) | periplasm | 3.1.1.4 | - | -
LPLIPAL1A160pp: Lysophospholipase L1 (2-acylglycerophosphotidate, n-C16:0) (periplasm) | 1-hexadecanoyl-sn-glycerol 3-phosphate + H2O -> Glycerol 3-phosphate + H+ + Hexadecanoate (n-C16:0) | periplasm | 3.1.1.5 | - | -
PLIPA2G140pp: Phospholipase A2 (phosphatidylglycerol, n-C14:0) (periplasm) | H2O + Phosphatidylglycerol (ditetradecanoyl, n-C14:0) -> 1-Acyl-sn-glycero-3-phosphoglycerol (n-C14:0) + H+ + Tetradecanoate (n-C14:0) | periplasm | - | - | -
LPLIPAL1G140pp: Lysophospholipase L1 (2-acylglycerophosphoglycerol, n-C14:0) (periplasm) | 1-Acyl-sn-glycero-3-phosphoglycerol (n-C14:0) + H2O -> Glycerophosphoglycerol + H+ + Tetradecanoate (n-C14:0) | periplasm | - | - | -
PLIPA2G181pp: Phospholipase A2 (phosphatidylglycerol, n-C18:1) (periplasm) | H2O + Phosphatidylglycerol (dioctadec-11-enoyl, n-C18:1) -> 1-Acyl-sn-glycero-3-phosphoglycerol (n-C18:1) + H+ + Octadecenoate (n-C18:1) | periplasm | - | - | -
LPLIPAL1G181pp: Lysophospholipase L1 (2-acylglycerophosphoglycerol, n-C18:1) (periplasm) | 1-Acyl-sn-glycero-3-phosphoglycerol (n-C18:1) + H2O -> Glycerophosphoglycerol + H+ + Octadecenoate (n-C18:1) | periplasm | - | - | -